One subsystem of Lactobacillus ruminis CAG:367 (Tjmoutinho/Lactobacillus), a genome-scale metabolic model of Ligilactobacillus ruminis CAG:367: 19 reactions and 27 genes.
The model file names no subsystems; reactions are grouped by the subsystem or pathway that their identifiers have in BiGG, VMH, KEGG or MetaCyc, so a group may be only a fragment of its pathway.

1. ATP:oxaloacetate carboxy-lyase (transphosphorylating;phosphoenolpyruvate-forming), EC 4.1.1.49
   ATP + Oxaloacetate => ADP + CO2 + Phosphoenolpyruvate  (cytosol)
   Genes: 1263085_._3_._peg_._1444

2. ITP:oxaloacetate carboxy-lyase (adding ITP; phosphoenolpyruvate-forming), EC 4.1.1.32
   Oxaloacetate + ITP <=> CO2 + Phosphoenolpyruvate + IDP  (cytosol)
   Genes: 1263085_._3_._peg_._260

3. ATP:pyruvate 2-O-phosphotransferase, EC 2.7.1.40
   ATP + Pyruvate <=> ADP + Phosphoenolpyruvate + H+  (cytosol)
   Genes: 1263085_._3_._peg_._546

4. 2-phospho-D-glycerate hydro-lyase (phosphoenolpyruvate-forming), EC 4.2.1.11
   2-Phospho-D-glycerate <=> H2O + Phosphoenolpyruvate  (cytosol)
   Genes: 1263085_._3_._peg_._1628

5. Salicin 6-phosphate glucohydrolase, EC 3.2.1.86
   H2O + Salicin-6P => beta-D-Glucose 6-phosphate + Saligenin  (cytosol)
   Genes: (1263085_._3_._peg_._1369 or 1263085_._3_._peg_._763 or 1263085_._3_._peg_._933 or 1263085_._3_._peg_._940) or (1263085_._3_._peg_._1369 or 1263085_._3_._peg_._763 or 1263085_._3_._peg_._933 or 1263085_._3_._peg_._940)

6. beta-D-Glucose 6-phosphate ketol-isomerase, EC 5.3.1.9
   beta-D-Glucose 6-phosphate <=> D-fructose-6-phosphate  (cytosol)
   Genes: 1263085_._3_._peg_._648

7. ATP:beta-D-glucose 6-phosphotransferase, EC 2.7.1.1, 2.7.1.2
   ATP + beta-D-Glucose <=> ADP + H+ + beta-D-Glucose 6-phosphate  (cytosol)
   Genes: 1263085_._3_._peg_._1129

8. alpha-D-Glucose 6-phosphate ketol-isomerase, EC 5.1.3.15, 5.3.1.9
   D-glucose-6-phosphate <=> beta-D-Glucose 6-phosphate  (cytosol)
   Genes: 1263085_._3_._peg_._648

9. D-Glyceraldehyde-3-phosphate:NAD+ oxidoreductase(phosphorylating), EC 1.2.1.12, 1.2.1.59
   NAD + Phosphate + Glyceraldehyde3-phosphate <=> NADH + H+ + 1,3-Bisphospho-D-glycerate  (cytosol)
   Genes: 1263085_._3_._peg_._1631

10. ATP:3-phospho-D-glycerate 1-phosphotransferase, EC 2.7.2.3
   ATP + 3-Phosphoglycerate <=> ADP + 1,3-Bisphospho-D-glycerate  (cytosol)
   Genes: 1263085_._3_._peg_._1630

11. 3-phospho-D-glycerate 1,2-phosphomutase, EC 5.4.2.1, 5.4.2.4
   H+ + 1,3-Bisphospho-D-glycerate <=> DPG  (cytosol)
   Genes: 1263085_._3_._peg_._1646

12. GTP:oxaloacetate carboxy-lyase (adding GTP;phosphoenolpyruvate-forming), EC 4.1.1.32
   Oxaloacetate + GTP => CO2 + GDP + Phosphoenolpyruvate  (cytosol)
   Genes: 1263085_._3_._peg_._260

13. (S)-Lactate:NAD+ oxidoreductase, EC 1.1.1.27
   NAD + L-Lactate <=> NADH + Pyruvate + H+  (cytosol)
   Genes: (1263085_._3_._peg_._780 or 1263085_._3_._peg_._881) or (1263085_._3_._peg_._780 or 1263085_._3_._peg_._881)

14. D-glyceraldehyde-3-phosphate aldose-ketose-isomerase, EC 5.3.1.1
   Glyceraldehyde3-phosphate <=> Glycerone-phosphate  (cytosol)
   Genes: 1263085_._3_._peg_._1629

15. Arbutin 6-phosphate glucohydrolase, EC 3.2.1.86
   H2O + Arbutin-6P => Quinol + beta-D-Glucose 6-phosphate  (cytosol)
   Genes: (1263085_._3_._peg_._1369 or 1263085_._3_._peg_._763 or 1263085_._3_._peg_._933 or 1263085_._3_._peg_._940) or (1263085_._3_._peg_._1369 or 1263085_._3_._peg_._763 or 1263085_._3_._peg_._933 or 1263085_._3_._peg_._940)

16. 2-Phospho-D-glycerate 2,3-phosphomutase, EC 5.4.2.1, 5.4.2.11, 5.4.2.12
   2-Phospho-D-glycerate <=> 3-Phosphoglycerate  (cytosol)
   Genes: 1263085_._3_._peg_._1293 or 1263085_._3_._peg_._1568 or 1263085_._3_._peg_._222 or 1263085_._3_._peg_._386 or 1263085_._3_._peg_._692

17. Ethanol:NAD+ oxidoreductase, EC 1.1.1.1, 1.1.1.71
   NAD + Ethanol <=> NADH + H+ + Acetaldehyde  (cytosol)
   Genes: (1263085_._3_._peg_._1264 or 1263085_._3_._peg_._321 or 1263085_._3_._peg_._342 or 1263085_._3_._peg_._954) or (1263085_._3_._peg_._1264 or 1263085_._3_._peg_._321 or 1263085_._3_._peg_._342 or 1263085_._3_._peg_._954)

18. alpha-D-Glucose 1-phosphate 1,6-phosphomutase, EC 5.4.2.2, 5.4.2.5
   Glucose-1-phosphate <=> D-glucose-6-phosphate  (cytosol)
   Genes: 1263085_._3_._peg_._423

19. D-glucose 1-epimerase, EC 5.1.3.3
   D-Glucose <=> beta-D-Glucose  (cytosol)
   Genes: 1263085_._3_._peg_._475

Subsystem: Glycolysis / Gluconeogenesis